Atrazine degradation in an organism or community that the file does not name
Subsystem of Prevotella ruminicola (ewi-byte/CowmunityModel), a genome-scale metabolic model of an organism or community that the file does not name. It holds 4 reactions and 2 genes.
The model file names no subsystems; reactions are grouped by the subsystem or pathway that their identifiers have in BiGG, VMH, KEGG or MetaCyc, so a group may be only a fragment of its pathway.

1. biuret amidohydrolase, EC 3.5.1.84
   H2O + Biuret ⇌ NH3 + Allophanate  (cytosol_0)
   Genes: fig|81582.3.peg.248

2. rxn04779, EC 3.5.4.-
   H2O + H+ + Cyromazine ⇌ NH3 + N-Cyclopropylammeline  (cytosol_0)
   Genes: fig|81582.3.peg.2483

3. rxn04780, EC 3.5.4.-
   H2O + H+ + N-Cyclopropylammeline ⇌ NH3 + N-Cyclopropylammelide  (cytosol_0)
   Genes: fig|81582.3.peg.2483

4. rxn04781, EC 3.5.4.-
   H2O + H+ + N-Cyclopropylammelide ⇌ Cyanuric acid + Cyclopropylamine  (cytosol_0)
   Genes: fig|81582.3.peg.2483

Genes: fig|81582.3.peg.248, fig|81582.3.peg.2483